SRR22360838_bin.1 (ParkinsonLab/Chicken_microbiome): GDP-mannose biosynthesis
Organism: an organism or community that the file does not name
6 reactions and 3 genes.

- D-glucose-6-phosphate <-> D-fructose-6-phosphate in the cytosol. D-glucose-6-phosphate aldose-ketose-isomerase (EC 5.3.1.9), encoded by k141_17483_8250_6913.
- beta-D-Glucose 6-phosphate <-> D-fructose-6-phosphate in the cytosol. beta-D-Glucose 6-phosphate ketol-isomerase (EC 5.3.1.9), encoded by k141_17483_8250_6913.
- D-mannose-6-phosphate <-> D-Mannose1-phosphate in the cytosol. D-Mannose 6-phosphate 1,6-phosphomutase (EC 5.4.2.8, 2.7.5.7), encoded by k141_6749_2827_4473.
- GTP + D-Mannose1-phosphate -> PPi + GDP-mannose in the cytosol. GTP:alpha-D-mannose-1-phosphate guanylyltransferase (EC 2.7.7.13), encoded by k141_14811_2108_1095.
- D-glucose-6-phosphate <-> beta-D-Glucose 6-phosphate in the cytosol. alpha-D-Glucose 6-phosphate ketol-isomerase (EC 5.3.1.9), encoded by k141_17483_8250_6913.
- 6-O-phosphonato-alpha-D-glucopyranose <-> 6-O-phosphonato-beta-D-fructofuranose in the cytosol. alpha-D-Glucose 6-phosphate ketol-isomerase (EC 5.3.1.9), encoded by k141_17483_8250_6913.